One subsystem of Lactobacillus crispatus strain UMNLC16 (Tjmoutinho/Lactobacillus), a genome-scale metabolic model of Lactobacillus crispatus: 6 reactions and 2 genes.
The model file names no subsystems; reactions are grouped by the subsystem or pathway that their identifiers have in BiGG, VMH, KEGG or MetaCyc, so a group may be only a fragment of its pathway.

1. chenodeoxycholoyltaurine amidohydrolase, EC 3.5.1.24, 3.5.1.74
   H2O + Taurochenodeoxycholate <=> Taurine + Chenodiol  (cytosol)
   Genes: 47770__SBML_DOTQSBML_DOT__peg_._1124

2. Taurocholate amidohydrolase, EC 3.5.1.24
   H2O + Taurocholate <=> Taurine + Cholate  (cytosol)
   Genes: 47770__SBML_DOTQSBML_DOT__peg_._1124

3. Glycocholate amidohydrolase, EC 3.5.1.24
   H2O + Glycocholate <=> Glycine + Cholate  (cytosol)
   Genes: 47770__SBML_DOTQSBML_DOT__peg_._1124

4. Glycochenodeoxycholate amidohydrolase, EC 3.5.1.24
   H2O + Glycochenodeoxycholate <=> Glycine + Chenodiol  (cytosol)
   Genes: 47770__SBML_DOTQSBML_DOT__peg_._1124

5. 3alpha,7alpha,12alpha-trihydroxy-5beta-cholanoyl-CoA:propanoyl-CoA C-acyltransferase, EC 2.3.1.176
   Propionyl-CoA + Choloyl-CoA <=> CoA + 3alpha,7alpha,12alpha-Trihydroxy-5beta-24-oxocholestanoyl-CoA  (cytosol)
   Genes: 47770__SBML_DOTQSBML_DOT__peg_._1822

6. Propanoyl-CoA:acetyl-CoA C-acyltransferase, EC 2.3.1.176
   Propionyl-CoA + Chenodeoxycholoyl-CoA <=> CoA + 3alpha,7alpha-Dihydroxy-5beta-24-oxocholestanoyl-CoA  (cytosol)
   Genes: 47770__SBML_DOTQSBML_DOT__peg_._1822

Genes: 47770__SBML_DOTQSBML_DOT__peg_._1124, 47770__SBML_DOTQSBML_DOT__peg_._1822

Subsystem: Primary bile acid biosynthesis